Pyrimidine metabolism in an organism or community that the file does not name
Subsystem of SRR9274694.asm1 (Gibbons-Lab/2021_microbiome_course_data), a genome-scale metabolic model of an organism or community that the file does not name. It holds 20 reactions and 8 genes.
The model file names no subsystems; reactions are grouped by the subsystem or pathway that their identifiers have in BiGG, VMH, KEGG or MetaCyc, so a group may be only a fragment of its pathway.

1. DATP:cytidine 5'-phosphotransferase (DATCY), EC 2.7.1.48
   Cytidine + DATP → CMP + DADP + H+  (cytosol)
   Genes: k141_722_24

2. DATP:uridine 5'-phosphotransferase (DATUP), EC 2.7.1.48
   DATP + Uridine → DADP + H+ + UMP  (cytosol)
   Genes: k141_722_24

3. DCMP deaminase (DCMPDA), EC 3.5.4.12
   DCMP + H2O + H+ → DUMP + Ammonium  (cytosol)
   Genes: k141_207_9 or k141_2575_20

4. DGTP:cytidine 5'-phosphotransferase (DGTCY), EC 2.7.1.48
   Cytidine + DGTP → CMP + DGDP + H+  (cytosol)
   Genes: k141_722_24

5. DGTP:uridine 5'-phosphotransferase (DGTUP), EC 2.7.1.48
   DGTP + Uridine → DGDP + H+ + UMP  (cytosol)
   Genes: k141_722_24

6. Dihydropyrimidinase (DHPD), EC 3.5.2.2
   5,6-dihydrouracil + H2O → N-Carbamoyl-beta-alanine + H+  (cytosol)
   Genes: k141_2640_50

7. Beta-ureidopropionase (BUPN), EC 3.5.1.6
   N-Carbamoyl-beta-alanine + H2O + 2 H+ → Beta-Alanine + CO2 + Ammonium  (cytosol)
   Genes: k141_1574_65

8. DTTP:cytidine 5'-phosphotransferase (DTTGY), EC 2.7.1.48
   Cytidine + DTTP → CMP + DTDP + H+  (cytosol)
   Genes: k141_722_24

9. DTTP:uridine 5'-phosphotransferase (DTTUP), EC 2.7.1.48
   DTTP + Uridine → DTDP + H+ + UMP  (cytosol)
   Genes: k141_722_24

10. RNTR3_2
   CTP + Reduced FMN → DCTP + FMN C17H19N4O9P + H2O  (cytosol)
   Genes: k141_1925_6

11. DCTP:cytidine 5'-phosphotransferase (DCTCP), EC 2.7.1.48
   Cytidine + DCTP → CMP + DCDP + H+  (cytosol)
   Genes: k141_722_24

12. DCTP:uridine 5'-phosphotransferase (DCTUP), EC 2.7.1.48
   DCTP + Uridine → DCDP + H+ + UMP  (cytosol)
   Genes: k141_722_24

13. RNTR4_2
   Reduced FMN + UTP → DUTP + FMN C17H19N4O9P + H2O  (cytosol)
   Genes: k141_1925_6

14. DUTP:cytidine 5'-phosphotransferase (DUTCP), EC 2.7.1.48
   Cytidine + DUTP ⇌ CMP + DUDP + H+  (cytosol)
   Genes: k141_722_24

15. DUTP:uridine 5'-phosphotransferase (DUTUP), EC 2.7.1.48
   DUTP + Uridine → DUDP + H+ + UMP  (cytosol)
   Genes: k141_722_24

16. UTP:cytidine 5'-phosphotransferase (UTCY), EC 2.7.1.48
   Cytidine + UTP → CMP + H+ + UDP  (cytosol)
   Genes: k141_722_24

17. UTP:uridine 5'-phosphotransferase (UTUP), EC 2.7.1.48
   Uridine + UTP → H+ + UDP + UMP  (cytosol)
   Genes: k141_722_24

18. ITP:cytidine 5'-phosphotransferase (ITCY), EC 2.7.1.48
   Cytidine + ITP → CMP + H+ + IDP  (cytosol)
   Genes: k141_1665_62 or k141_722_24

19. Pyruvate kinase(5) (PYK5), EC 2.7.1.40
   H+ + IDP + Phosphoenolpyruvate → ITP + Pyruvate  (cytosol)
   Genes: k141_2812_51

20. Uridine kinase (ITP:Uridine) (URIK3), EC 2.7.1.48
   ITP + Uridine → H+ + IDP + UMP  (cytosol)
   Genes: k141_1665_62 or k141_722_24